Taurine and hypotaurine metabolism in Mycobacterium tuberculosis (strain ATCC 35801 / TMC 107 / Erdman)
Subsystem of Path2Models BMID000000142448, a genome-scale metabolic model of Mycobacterium tuberculosis (strain ATCC 35801 / TMC 107 / Erdman). It holds 8 reactions and 10 genes.
The model assigns no subsystems; reactions are grouped by the KEGG pathway of their KEGG reaction, so a group may be only a fragment of its pathway. Arrows are two-way because the pipeline did not curate directions.

reaction | equation | compartment | EC | gene rule | PMID
L-Alanine:NAD+ oxidoreductase (deaminating) | H2O + L-alanine zwitterion + NAD(+) ⇌ H(+) + NADH(2-) + NH4(+) + pyruvate | intracellular | 1.4.1.1 | ERDMAN_3046 | -
L-glutamate:NAD+ oxidoreductase (deaminating) | H2O + NAD(+) + L-glutamate ⇌ H(+) + NADH(2-) + NH4(+) + 2-oxoglutarate | intracellular | 1.4.1.2, 1.4.1.3, 1.4.1.4 | ERDMAN_2724 or ERDMAN_4232 or ERDMAN_4233 | -
Taurine, 2-oxoglutarate:O2 oxidoreductase (sulfite-forming) | CO(2) + ammonioacetaldehyde + succinate(2-) + HSO(3)(-) ⇌ 2-oxoglutarate + taurine + dioxygen | intracellular | 1.14.11.17 | ERDMAN_3727 | -
3-Sulfo-L-alanine carboxy-lyase (taurine-forming) | H(+) + L-cysteate(1-) ⇌ CO(2) + taurine | intracellular | 4.1.1.-, 4.1.1.15, 4.1.1.29 | ERDMAN_3759 | -
3-Sulfino-L-alanine carboxy-lyase | H(+) + 3-sulfino-L-alanine ⇌ CO(2) + hypotaurine zwitterion | intracellular | 4.1.1.15, 4.1.1.29 | ERDMAN_3759 | -
(5-L-glutamyl)-peptide:taurine 5-glutamyltransferase | taurine + (5-L-Glutamyl)-peptide ⇌ a peptide + 5-Glutamyl-taurine | intracellular | 2.3.2.2 | ERDMAN_0855 or ERDMAN_2630 | -
acetyl-CoA:phosphate acetyltransferase | CoA + acetyl phosphate(2-) ⇌ acetyl-CoA(4-) + phosphate | intracellular | 2.3.1.8 | ERDMAN_0450 | -
ATP:acetate phosphotransferase | acetyl phosphate(2-) + ADP ⇌ acetate + ATP | intracellular | 2.7.2.1, 2.7.2.15 | ERDMAN_0451 | -

Genes: ERDMAN_3046, ERDMAN_2724, ERDMAN_4232, ERDMAN_4233, ERDMAN_3727, ERDMAN_0450, ERDMAN_3759, ERDMAN_0855, ERDMAN_2630, ERDMAN_0451